Prokaryote_Universal (emmamglass/reconstructor): glucosinolate biosynthesis from homomethionine
Organism: an organism or community that the file does not name
15 reactions.
The model file names no subsystems; reactions are grouped by the subsystem or pathway that their identifiers have in BiGG, VMH, KEGG or MetaCyc, so a group may be only a fragment of its pathway.

reaction | equation | compartment | EC | gene rule | PMID
rxn41751_c | NADPH + O2 + H+ + Glucoiberverin <-> H2O + NADP + Glucoiberin | cytosol | - | - | -
RXN-2222 | O2 + Glucoiberin <-> H+ + Sinigrin + methanesulfonate | cytosol | - | - | -
rxn44212_c | H2O + O2 + Glucoiberin <-> H+ + methanesulfonate + (Z)-3-hydroxypropyl glucosinolate | cytosol | - | - | -
RXN-11445 | Sinapoyl-CoA + (Z)-3-hydroxypropyl glucosinolate -> CoA + 3-sinapoyloxypropylglucosinolate | cytosol | - | - | -
RXN-2224 | Benzoyl-CoA + (Z)-3-hydroxypropyl glucosinolate -> CoA + 3-benzoyloxypropyl-glucosinolate | cytosol | - | - | -
rxn48315_c | 2 O2 + Homomethionine + 2 Red-NADPH-Hemoprotein-Reductases <-> 3 H2O + CO2 + 2 H+ + 2 Flavin + 4-Methylthiobutanaldoxime | cytosol | - | - | -
rxn46000_c | O2 + 4-Methylthiobutanaldoxime + Red-NADPH-Hemoprotein-Reductases <-> H2O + 2 H+ + Flavin + 1-(methylsulfanyl)-4-aci-nitrobutane | cytosol | - | - | -
RXN-11414 | H2O + NADP + 4-Methylthiobutanaldoxime <-> NADPH + 2 H+ + 1-(methylsulfanyl)-4-aci-nitrobutane | cytosol | - | - | -
RXN-11414 | H2O + NADP + 4-Methylthiobutanaldoxime <-> NADPH + 2 H+ + 1-(methylsulfanyl)-4-aci-nitrobutane | cytosol | - | - | -
RXN-11422 | GSH + H+ + 1-(methylsulfanyl)-4-aci-nitrobutane <-> H2O + (E)-1-(glutathion-S-yl)-N-hydroxy-omega-(methylsulfanyl)butan-1-imine | cytosol | - | - | -
RXN-11430 | H2O + (E)-1-(glutathion-S-yl)-N-hydroxy-omega-(methylsulfanyl)butan-1-imine <-> L-Glutamate + (E)-1-(L-cysteinylglycin-S-yl)-N-hydroxy-omega-(methylsulfanyl)butan-1-imine | cytosol | - | - | -
RXN-11438 | H2O + (E)-1-(L-cysteinylglycin-S-yl)-N-hydroxy-omega-(methylsulfanyl)butan-1-imine <-> H+ + L-Serylglycine + 4-Methylthiobutylthiohydroximate | cytosol | - | - | -
RXN-2208 | H+ + 4-Methylthiobutylthiohydroximate + UDP-GLUCOSE <-> UDP + 3-Methylthiopropyl-desulfoglucosinolate | cytosol | 2.4.1.195 | - | -
rxn43940_c | H2O + (E)-1-(L-cysteinylglycin-S-yl)-N-hydroxy-omega-(methylsulfanyl)butan-1-imine <-> Glycine + (E)-1-(L-cystein-S-yl)-N-hydroxy-omega-(methylsulfanyl)butan-1-imine | cytosol | - | - | -
RXN-8052 | H2O + (E)-1-(L-cystein-S-yl)-N-hydroxy-omega-(methylsulfanyl)butan-1-imine -> NH3 + Pyruvate + H+ + 4-Methylthiobutylthiohydroximate | cytosol | 4.4.1.- | - | -